180_genome (pavan-kumar-s/community_modelling): 3-hydroxypropanoate/4-hydroxybutanate cycle
Organism: an organism or community that the file does not name
31 reactions and 19 genes.

reaction | equation | compartment | EC | gene rule | PMID
rxn00178_c0: Acetyl-CoA:acetyl-CoA C-acetyltransferase | 2 Acetyl-CoA <=> CoA + Acetoacetyl-CoA | cytosol | 2.3.1.16, 2.3.1.9 | NODE_1_477156_478352 or NODE_1_1664651_1663479 | -
rxn01451_c0: (S)-3-Hydroxybutanoyl-CoA:NAD+ oxidoreductase | NAD + (S)-3-Hydroxybutyryl-CoA <=> H+ + NADH + Acetoacetyl-CoA | cytosol | 1.1.1.35 | NODE_1_1842320_1841475 or NODE_1_478629_479453 | -
rxn00874_c0: butanoyl-CoA:acetyl-CoA C-butanoyltransferase | Acetyl-CoA + Butyryl-CoA <=> CoA + 3-Oxohexanoyl-CoA | cytosol | 2.3.1.9, 2.3.1.16 | NODE_1_1664645_1663482 or NODE_1_477156_478349 | -
rxn03249_c0: (S)-Hydroxyhexanoyl-CoA:NAD+ oxidoreductase | NAD + (S)-Hydroxyhexanoyl-CoA <=> H+ + NADH + 3-Oxohexanoyl-CoA | cytosol | 1.1.1.35 | NODE_1_1842320_1841475 or NODE_1_2177099_2175297 or NODE_1_478629_479453 | -
rxn02167_c0: (S)-3-Hydroxybutanoyl-CoA hydro-lyase | (S)-3-Hydroxybutyryl-CoA <=> H2O + Crotonyl-CoA | cytosol | 4.2.1.150 | NODE_1_1844415_1843636 or NODE_1_1845233_1844475 or NODE_1_476354_477100 | -
rxn02168_c0: (3R)-3-Hydroxybutanoyl-CoA hydro-lyase | (R)-3-Hydroxybutanoyl-CoA <=> H2O + Crotonyl-CoA | cytosol | 4.2.1.150 | NODE_1_1844415_1843636 or NODE_1_1845233_1844475 or NODE_1_476354_477100 | -
rxn03874_c0: rxn03874 | H2O + H+ + Crotonyl-CoA <=> 3-Hydroxybutanoyl-CoA | cytosol | 4.2.1.150 | NODE_1_1844415_1843636 or NODE_1_1845233_1844475 or NODE_1_476354_477100 | -
rxn02181_c0: 3-Hydroxypropionyl-CoA hydro-lyase | 3-Hydroxypropanoyl-CoA <=> H2O + Acrylyl-CoA | cytosol | 4.2.1.116 | NODE_1_1844415_1843636 or NODE_1_1845251_1844496 or NODE_1_476354_477106 | -
rxn03239_c0: (S)-3-Hydroxyhexadecanoyl-CoA:NAD+ oxidoreductase | NAD + (S)-3-Hydroxyhexadecanoyl-CoA <=> H+ + NADH + 3-Oxopalmitoyl-CoA | cytosol | 1.1.1.35 | NODE_1_1842320_1841475 or NODE_1_2177099_2175297 or NODE_1_478629_479453 | -
rxn03242_c0: (S)-3-Hydroxydodecanoyl-CoA:NAD+ oxidoreductase | NAD + (S)-3-Hydroxydodecanoyl-CoA <=> H+ + NADH + 3-Oxododecanoyl-CoA | cytosol | 1.1.1.35 | NODE_1_1842320_1841475 or NODE_1_2177099_2175297 or NODE_1_478629_479453 | -
rxn03244_c0: (S)-Hydroxydecanoyl-CoA:NAD+ oxidoreductase | NAD + (S)-Hydroxydecanoyl-CoA <=> H+ + NADH + 3-Oxodecanoyl-CoA | cytosol | 1.1.1.35 | NODE_1_1842320_1841475 or NODE_1_2177099_2175297 or NODE_1_478629_479453 | -
rxn03246_c0: (S)-Hydroxyoctanoyl-CoA:NAD+ oxidoreductase | NAD + (S)-Hydroxyoctanoyl-CoA <=> H+ + NADH + 3-Oxooctanoyl-CoA | cytosol | 1.1.1.35 | NODE_1_1842320_1841475 or NODE_1_2177099_2175297 or NODE_1_478629_479453 | -
rxn03287_c0: 3alpha,7alpha,24-trihydroxy-5beta-cholestanoyl-CoA:NAD+ oxidoreductase | NAD + 3alpha,7alpha,24-Trihydroxy-5beta-cholestanoyl-CoA <=> H+ + NADH + 3alpha,7alpha-Dihydroxy-5beta-24-oxocholestanoyl-CoA | cytosol | 1.1.1.35 | NODE_1_1842320_1841475 or NODE_1_478629_479453 | -
rxn03289_c0: 3alpha,7alpha,12alpha,24-tetrahydroxy-5beta-cholestanoyl-CoA:NAD+ oxidoreductase | NAD + 3alpha,7alpha,12alpha,24-Tetrahydroxy-5beta-cholestanoyl-CoA <=> H+ + NADH + 3alpha,7alpha,12alpha-Trihydroxy-5beta-24-oxocholestanoyl-CoA | cytosol | 1.1.1.35 | NODE_1_1842320_1841475 or NODE_1_478629_479453 | -
rxn15495_c0: 3alpha,7alpha,12alpha,24-tetrahydroxy-5beta-cholestanoyl-CoA:NAD+ oxidoreductase | NAD + (24R,25R)-3alpha,7alpha,12alpha,24-Tetrahydroxy-5beta-cholestan-26- oyl-CoA <=> H+ + NADH + 3alpha,7alpha,12alpha-Trihydroxy-5beta-24-oxocholestanoyl-CoA | cytosol | 1.1.1.35 | NODE_1_1842320_1841475 or NODE_1_478629_479453 | -
rxn03642_c0: 4-hydroxybutanoyl-CoA hydro-lyase | 4-Hydroxybutyryl-CoA => H2O + 3-Butenoyl-CoA | cytosol | 4.2.1.120 | NODE_1_1338956_1337517 or NODE_1_588039_586603 | -
rxn03860_c0: (3S)-3-Hydroxyacyl-CoA:NAD+ oxidoreductase | NAD + (Hydroxymethylphenyl)succinyl-CoA <=> H+ + NADH + Benzoylsuccinyl-CoA | cytosol | 1.1.1.35 | NODE_1_1842320_1841475 or NODE_1_478629_479453 | -
rxn04750_c0: (S)-3-hydroxyacyl-CoA:NAD+ oxidoreductase | H+ + NADH + 3-Oxoadipyl-CoA => NAD + (3S)-3-Hydroxyadipyl-CoA | cytosol | 1.1.1.35 | NODE_1_1842320_1841475 or NODE_1_478629_479453 | -
rxn05321_c0: Acetyl-CoA carbon-dioxide ligase | Acetyl-CoA + carboxybiotin => Malonyl-CoA + BIOT | cytosol | 2.1.3.15 | NODE_1_780651_779893 and NODE_1_781529_780693 | -
rxn06037_c0: (3S)-3-Hydroxyacyl-CoA:NAD+ oxidoreductase | NAD + (S)-3-Hydroxyacyl-CoA <=> H+ + NADH + 3-Oxoacyl-CoA | cytosol | 1.1.1.35 | NODE_1_1842320_1841475 or NODE_1_2177099_2175297 or NODE_1_478629_479453 | -
rxn06777_c0: (S)-3-Hydroxytetradecanoyl-CoA:NAD+ oxidoreductase | H+ + NADH + 3-Oxotetradecanoyl-CoA => NAD + (S)-3-Hydroxytetradecanoyl-CoA | cytosol | 1.1.1.35 | NODE_1_1842320_1841475 or NODE_1_2177099_2175297 or NODE_1_478629_479453 | -
rxn07680_c0: rxn07680 | NAD + 3-Hydroxy-OPC8-CoA <=> H+ + NADH + 3-Oxo-OPC8-CoA | cytosol | 1.1.1.35 | NODE_1_1842320_1841475 or NODE_1_2177099_2175297 or NODE_1_478629_479453 | -
rxn07684_c0: rxn07684 | NAD + 3-Hydroxy-OPC6-CoA <=> H+ + NADH + 3-Oxo-OPC6-CoA | cytosol | 1.1.1.35 | NODE_1_1842320_1841475 or NODE_1_2177099_2175297 or NODE_1_478629_479453 | -
rxn07688_c0: rxn07688 | NAD + 3-Hydroxy-OPC4-CoA <=> H+ + NADH + 3-Oxo-OPC4-CoA | cytosol | 1.1.1.35 | NODE_1_1842320_1841475 or NODE_1_2177099_2175297 or NODE_1_478629_479453 | -
rxn07883_c0: 3-hydroxy-5-methylhex-4-enoyl-CoA:NAD+ oxidoreductase | NAD + 3-Hydroxy-5-methylhex-4-enoyl-CoA <=> H+ + NADH + 5-Methyl-3-oxo-4-hexenoyl-CoA | cytosol | 1.1.1.35 | NODE_1_1842320_1841475 or NODE_1_478629_479453 | -
rxn08700_c0: 3-hydroxyacyl-CoA dehydrogenase (3-oxooctadecanoyl-CoA) | NAD + (S)-3-Hydroxyoctadecanoyl-CoA => H+ + NADH + 3-Oxostearoyl-CoA | cytosol | 1.1.1.35 | NODE_1_1842320_1841475 or NODE_1_478629_479453 | -
rxn15510_c0: 3-Hydroxy-2-methylpropanoate:NAD+ oxidoreductase | NAD + (2R)-3-hydroxy-2-methylpropanoate <=> H+ + NADH + (2S)-2-methyl-3-oxopropanoate | cytosol | 1.1.1.35 | NODE_1_1842320_1841475 or NODE_1_478629_479453 | -
rxn16140_c0: succinate-semialdehyde:NADP+ oxidoreductase (CoA-acylating) | H+ + NADPH + Succinyl-CoA <=> NADP + CoA + 4-Oxobutanoate | cytosol | 1.2.1.76 | NODE_1_499419_500726 | -
rxn43573_c0: 4-hydroxybutanoyl-CoA dehydratase | 4-Hydroxybutyryl-CoA => H2O + Crotonyl-CoA | cytosol | 4.2.1.120 | NODE_1_1338956_1337517 or NODE_1_588039_586603 | -
rxn06672_c0: biotin-carboxyl-carrier-protein:carbon-dioxide ligase (ADP-forming) | ATP + H2CO3 + Holo-[carboxylase] => Phosphate + H+ + ADP + Carboxybiotin-carboxyl-carrier protein | cytosol | 6.3.4.14 | NODE_1_782897_781557 or NODE_1_199504_202917 | -
rxn06673_c0: Acetyl-CoA:carbon-dioxide ligase (ADP-forming) | Acetyl-CoA + Carboxybiotin-carboxyl-carrier protein => Malonyl-CoA + Holo-[carboxylase] | cytosol | 2.1.3.15 | NODE_1_780651_779893 and NODE_1_781529_780693 | -

Genes: NODE_1_477156_478352, NODE_1_1664651_1663479, NODE_1_1664645_1663482, NODE_1_477156_478349, NODE_1_1842320_1841475, NODE_1_478629_479453, NODE_1_1844415_1843636, NODE_1_1845233_1844475, NODE_1_476354_477100, NODE_1_1845251_1844496, NODE_1_476354_477106, NODE_1_2177099_2175297, NODE_1_1338956_1337517, NODE_1_588039_586603, NODE_1_780651_779893, NODE_1_781529_780693, NODE_1_782897_781557, NODE_1_199504_202917, NODE_1_499419_500726